Path2Models BMID000000142201: Starch and sucrose metabolism
Organism: Thioflavicoccus mobilis 8321
21 reactions and 27 genes.
The model assigns no subsystems; reactions are grouped by the KEGG pathway of their KEGG reaction, so a group may be only a fragment of its pathway. Arrows are two-way because the pipeline did not curate directions.

- sucrose + H2O ⇌ beta-D-fructofuranose + alpha-D-glucose in the intracellular. sucrose alpha-glucohydrolase (EC 3.2.1.20, 3.2.1.21, 3.2.1.22, 3.2.1.26, 3.2.1.48), encoded by Thimo_1811.
- H(+) + alpha-D-glucose 6-phosphate(2-) + ADP ⇌ ATP + alpha-D-glucose in the intracellular. ATP:alpha-D-glucose 6-phosphotransferase (EC 2.7.1.1, 2.7.1.2), encoded by Thimo_0415.
- maltose + H2O ⇌ 2 alpha-D-glucose in the intracellular. maltose glucohydrolase (EC 3.2.1.20), encoded by Thimo_1811 or Thimo_3317.
- H2O + alpha-D-glucose 6-phosphate(2-) ⇌ phosphate + alpha-D-glucose in the intracellular. alpha-D-Glucose 6-phosphate phosphohydrolase (EC 3.1.3.9), encoded by Thimo_0415.
- H(+) + ADP + beta-D-fructofuranose 6-phosphate(2-) ⇌ beta-D-fructofuranose + ATP in the intracellular. ATP:D-fructose 6-phosphotransferase (EC 2.7.1.1, 2.7.1.4), encoded by Thimo_1130.
- sucrose + linear maltodextrin ⇌ beta-D-fructofuranose + linear maltodextrin in the intracellular. Sucrose:1,4-alpha-D-glucan 4-alpha-D-glucosyltransferase (EC 2.4.1.4), encoded by Thimo_2700.
- linear maltodextrin ⇌ starch in the intracellular. 1,4-alpha-D-Glucan:1,4-alpha-D-glucan 6-alpha-D-(1,4-alpha-D-glucano)-transferase (EC 2.4.1.18), encoded by Thimo_3319.
- linear maltodextrin + alpha-D-glucose 1-phosphate(2-) ⇌ starch + phosphate in the intracellular. 1,4-alpha-D-Glucan:orthophosphate alpha-D-glucosyltransferase (EC 2.4.1.1), encoded by Thimo_0103 or Thimo_1916.
- alpha,alpha-trehalose ⇌ starch in the intracellular. R09995, encoded by Thimo_0920 or Thimo_1103 or Thimo_1722 or Thimo_2343.
- maltose ⇌ D-glucopyranose + linear maltodextrin in the intracellular. 1,4-alpha-D-Glucan:1,4-alpha-D-glucan 4-alpha-D-glycosyltransferase (EC 2.4.1.25), encoded by Thimo_3317 or Thimo_1811.
- linear maltodextrin + ADP ⇌ ADP-D-glucose + linear maltodextrin in the intracellular. ADP-glucose:1,4-alpha-D-glucan 4-alpha-D-glucosyltransferase (EC 2.4.1.21), encoded by Thimo_3437 or Thimo_3515.
- linear maltodextrin + phosphate ⇌ alpha-maltose 1-phosphate + linear maltodextrin in the intracellular. alpha-maltose 1-phosphate:(1->4)-alpha-D-glucan 4-alpha-D-maltosyltransferase (EC 2.4.99.16), encoded by Thimo_3438.
- H(+) + ATP + alpha-D-glucose 1-phosphate(2-) ⇌ diphosphate(3-) + ADP-D-glucose in the intracellular. ATP:alpha-D-glucose-1-phosphate adenylyltransferase (EC 2.7.7.27), encoded by Thimo_1833 or Thimo_3318 or Thimo_3373.
- H(+) + diphosphate(3-) + UDP-D-glucose(2-) ⇌ H(+) + UTP (3-) + alpha-D-glucose 1-phosphate(2-) in the intracellular. UTP:alpha-D-glucose-1-phosphate uridylyltransferase (EC 2.7.7.9), encoded by Thimo_1713.
- alpha-D-glucose 6-phosphate(2-) ⇌ alpha-D-glucose 1-phosphate(2-) in the intracellular. alpha-D-Glucose 1-phosphate 1,6-phosphomutase (EC 5.4.2.10, 5.4.2.2, 5.4.2.5, 5.4.2.6, 5.4.2.8), encoded by Thimo_0741 or Thimo_3043.
- H2O + UDP-D-glucose(2-) ⇌ 2 H(+) + UMP(2-) + alpha-D-glucose 1-phosphate(2-) in the intracellular. UDP-glucose glucophosphohydrolase (EC 3.6.1.45, 3.6.1.8, 3.6.1.9), encoded by Thimo_0737.
- sucrose + phosphate ⇌ beta-D-fructofuranose + alpha-D-glucose 1-phosphate(2-) in the intracellular. sucrose:phosphate alpha-D-glucosyltransferase (EC 2.4.1.7), encoded by Thimo_2212.
- H(+) + sucrose 6(F)-phosphate(2-) + UDP ⇌ UDP-D-glucose(2-) + beta-D-fructofuranose 6-phosphate(2-) in the intracellular. UDP-glucose:D-fructose-6-phosphate 2-alpha-D-glucosyltransferase (EC 2.4.1.14), encoded by Thimo_1348.
- beta-D-fructofuranose 6-phosphate(2-) ⇌ alpha-D-glucose 6-phosphate(2-) in the intracellular. alpha-D-Glucose 6-phosphate ketol-isomerase (EC 5.3.1.9), encoded by Thimo_3517.
- H2O + UDP-D-glucose(2-) + 2 NAD(+) ⇌ 3 H(+) + 2 NADH(2-) + UDP-alpha-D-glucuronate(3-) in the intracellular. UDP-glucose:NAD+ 6-oxidoreductase (EC 1.1.1.22), encoded by Thimo_2879.
- UDP-alpha-D-galacturonate ⇌ UDP-alpha-D-glucuronate(3-) in the intracellular. UDP-glucuronate 4-epimerase (EC 5.1.3.6), encoded by Thimo_3601.